GCF_015550705.1 (pascalaldo/bigg_models_data): Murein Biosynthesis
Organism: an organism or community that the file does not name
12 reactions and 6 genes.
The model file names no subsystems; reactions are grouped by the subsystem or pathway that their identifiers have in BiGG, VMH, KEGG or MetaCyc, so a group may be only a fragment of its pathway.

- N-Acetyl-D-mannosamine + H2O + Phosphoenolpyruvate <-> N-Acetylneuraminate + Phosphate in the cytosol. N-Acetylneuraminate pyruvate-lyase (EC 2.5.1.56), no gene assigned.
- H2O + Two linked disacharide pentapeptide and tripeptide murein units (uncrosslinked, middle of chain) -> D-Alanine + Two linked disacharide tetrapeptide and tripeptide murein units (uncrosslinked, middle of chain) in the periplasm. Murein D,D-carboxypeptidase (murein5p3p) (periplasm) (EC 3.4.16.4), encoded by CLOINNGCF_015550705_03095.
- 2 Undecaprenyl-diphospho-N-acetylmuramoyl-(N-acetylglucosamine)-L-ala-D-glu-meso-2,6-diaminopimeloyl-D-ala-D-ala [cytosol] -> 2 H+ [cytosol] + Two linked disacharide pentapeptide murein units (uncrosslinked, middle of chain) [periplasm] + 2 Undecaprenyl diphosphate [cytosol]. Murein polymerizing transglycosylase, encoded by CLOINNGCF_015550705_04960 or CLOINNGCF_015550705_05825 or CLOINNGCF_015550705_12095 or CLOINNGCF_015550705_19610 or CLOINNGCF_015550705_20305 or (CLOINNGCF_015550705_04960 and CLOINNGCF_015550705_19610) or (CLOINNGCF_015550705_05825 and CLOINNGCF_015550705_20305) or (CLOINNGCF_015550705_19610 and CLOINNGCF_015550705_20305).
- Two linked disacharide pentapeptide murein units (uncrosslinked, middle of chain) -> D-Alanine + Two disacharide linked murein units, pentapeptide crosslinked tetrapeptide (A2pm->D-ala) (middle of chain) in the periplasm. Murein crosslinking transpeptidase 1A:(A2pm->D-ala) (periplasm), encoded by CLOINNGCF_015550705_05825 or CLOINNGCF_015550705_19610.
- H2O + Two disacharide linked murein units, pentapeptide crosslinked tetrapeptide (A2pm->D-ala) (middle of chain) -> D-Alanine + Two disacharide linked murein units, tetrapeptide corsslinked tetrapeptide (A2pm->D-ala) (middle of chain) in the periplasm. Murein D,D-carboxypeptidase (murein5px4p) (periplasm) (EC 3.4.16.4), encoded by CLOINNGCF_015550705_03095.
- Two linked disacharide pentapeptide murein units (uncrosslinked, middle of chain) -> D-Alanyl-D-alanine + Two disacharide linked murein units, pentapeptide corsslinked tripeptide (A2pm->A2pm) (middle of chain) in the periplasm. Murein crosslinking transpeptidase 1B:(A2pm->A2pm) (periplasm), encoded by CLOINNGCF_015550705_05825 or CLOINNGCF_015550705_19610.
- H2O + Two linked disacharide pentapeptide murein units (uncrosslinked, middle of chain) -> D-Alanine + Two linked disacharide pentapeptide and tetrapeptide murein units (uncrosslinked, middle of chain) in the periplasm. Murein D,D-carboxypeptidase (murein5p5p) (periplasm) (EC 3.4.16.4), encoded by CLOINNGCF_015550705_03095.
- H2O + Two linked disacharide pentapeptide and tetrapeptide murein units (uncrosslinked, middle of chain) -> D-Alanine + Two linked disacharide tetrapeptide murein units (uncrosslinked, middle of chain) in the periplasm. Murein D,D-carboxypeptidase (murein5p4p) (periplasm) (EC 3.4.16.4), encoded by CLOINNGCF_015550705_03095.
- H2O + Two linked disacharide tetrapeptide murein units (uncrosslinked, middle of chain) -> D-Alanine + Two linked disacharide tetrapeptide and tripeptide murein units (uncrosslinked, middle of chain) in the periplasm. Murein L,D-carboxypeptidase (murein4p4p) (periplasm) (EC 3.4.17.13), no gene assigned.
- Two linked disacharide pentapeptide murein units (uncrosslinked, middle of chain) [periplasm] + Undecaprenyl-diphospho-N-acetylmuramoyl-(N-acetylglucosamine)-L-ala-D-glu-meso-2,6-diaminopimeloyl-D-ala-D-ala [cytosol] -> H+ [cytosol] + Three linked disacharide pentapeptide murein units (uncrosslinked, middle of chain) [periplasm] + Undecaprenyl diphosphate [cytosol]. Murein polymerizing transglycosylase 2 (three linked units), encoded by CLOINNGCF_015550705_04960 or CLOINNGCF_015550705_05825 or CLOINNGCF_015550705_19610 or CLOINNGCF_015550705_20305 or (CLOINNGCF_015550705_04960 and CLOINNGCF_015550705_19610) or (CLOINNGCF_015550705_05825 and CLOINNGCF_015550705_20305) or (CLOINNGCF_015550705_19610 and CLOINNGCF_015550705_20305).
- Three linked disacharide pentapeptide murein units (uncrosslinked, middle of chain) -> 2 D-Alanine + Three disacharide linked murein units (pentapeptide crosslinked tetrapeptide (A2pm->D-ala) tetrapeptide corsslinked tetrapeptide (A2pm->D-ala)) (middle of chain) in the periplasm. Murein crosslinking transpeptidase 1A:(A2pm->D-ala) (periplasm), encoded by CLOINNGCF_015550705_05825 or CLOINNGCF_015550705_19610.
- H2O + Three disacharide linked murein units (pentapeptide crosslinked tetrapeptide (A2pm->D-ala) tetrapeptide corsslinked tetrapeptide (A2pm->D-ala)) (middle of chain) -> D-Alanine + Three disacharide linked murein units (tetrapeptide crosslinked tetrapeptide (A2pm->D-ala) & tetrapeptide corsslinked tetrapeptide (A2pm->D-ala)) (middle of chain) in the periplasm. Murein D,D-carboxypeptidase (murein5px4px4p) (periplasm) (EC 3.4.16.4), encoded by CLOINNGCF_015550705_03095.